N-glycan degradation in Escherichia coli E1520
Subsystem of AGORA2 Escherichia coli E1520, a genome-scale metabolic model of Escherichia coli E1520, version 2.01. It holds 6 reactions and 10 genes.

reaction | equation | compartment | EC | gene rule | PMID
AFFH: alpha-L-fucoside fucohydrolase | alpha-L-Fucoside + H2O <-> L-fucose + alcohol | cytosol | - | WP_001154422.1 | -
ANANBGANANT: CMP-N-acetylneuraminate:alpha-N-acetylneuraminyl-2,3-beta-D-galactoside alpha-2,8-N-acetylneuraminyltransferase | CMP-N-acetyl-beta-neuraminate(2-) + alpha-N-acetylneuraminosyl-(2->3)-beta-D-galactosyl-(1->4)-beta-D-glucosylceramide(1-) <-> CMP + GD3 + H+ | cytosol | - | ERCG_RS21535 or WP_000347213.1 | -
ANANGAANT: CMP-N-acetylneuraminate:alpha-N-acetylneuraminyl-2,3-beta-D-galactoside alpha-2,8-N-acetylneuraminyltransferase | alpha-N-Acetylneuraminyl-2,3-beta-D-galactosyl-R + CMP-N-acetyl-beta-neuraminate(2-) <-> alpha-N-Acetylneuraminyl-2,8-alpha-N-acetylneuraminyl-2,3-beta-D- galactosyl-R + CMP + H+ | cytosol | - | WP_000347213.1 or ERCG_RS21535 | -
BGALPPH: beta-L-galactose-1-phosphate phosphohydrolase | D-galactopyranose 1-phosphate + H2O <-> L-Galactose + phosphate | cytosol | - | WP_001299673.1 | -
GAGDGGCGH: D-Galactosyl-N-acetyl-D-galactosaminyl-(N-acetylneuraminyl)-D- galactosyl-D-glucosylceramide galactohydrolase | ganglioside GM1 + H2O <-> N-Acetyl-D-galactosaminyl-1,4-beta-N-acetylneuraminyl-2,3-alpha-D- galactosyl-1,4-beta-D-glucosylceramide + D-Galactose | cytosol | - | ERCG_RS22220 or ERCG_RS21885 or WP_001031684.1 or WP_000177906.1 | -
GALGGT: UDP-alpha-D-galactose:D-galactosyl-(1->4)-beta-D-glucosyl-R 3-beta-galactosyltransferase | D-Galactosyl-1,4-beta-D-glucosyl-R + UDP-D-galactose(2-) <-> D-Galactosyl-1,3-beta-D-galactosyl-1,4-beta-D-glucosyl-R + H+ + UDP | cytosol | - | WP_000139671.1 or ERCG_RS04720 | -

Genes: WP_001154422.1, ERCG_RS21535, WP_000347213.1, WP_001299673.1, ERCG_RS22220, ERCG_RS21885, WP_001031684.1, WP_000177906.1, WP_000139671.1, ERCG_RS04720